A KEGG organism pathway
Organism: Oxynema aestuarii (Prokaryotes > Bacteria > Cyanobacteriota > Oxynema)
Derived from the reference map by orthology, which does not show that the pathway is active here.

Reaction sequence 1:
1) D-Fructose 6-phosphate => D-Glucosamine 6-phosphate. L-Glutamine + D-Fructose 6-phosphate <=> L-Glutamate + D-Glucosamine 6-phosphate (R00768, EC 2.6.1.16). Catalysed by glutamine---fructose-6-phosphate transaminase (isomerizing): glmS (HCG48_00345).
2) D-Glucosamine 6-phosphate => alpha-D-Glucosamine 1-phosphate. alpha-D-Glucosamine 1-phosphate <=> D-Glucosamine 6-phosphate (R02060, EC 5.4.2.10). Catalysed by phosphoglucosamine mutase: HCG48_16715.
3) alpha-D-Glucosamine 1-phosphate => N-Acetyl-alpha-D-glucosamine 1-phosphate. Acetyl-CoA + alpha-D-Glucosamine 1-phosphate <=> CoA + N-Acetyl-alpha-D-glucosamine 1-phosphate (R05332, EC 2.3.1.157). Catalysed by bifunctional UDP-N-acetylglucosamine pyrophosphorylase / glucosamine-1-phosphate N-acetyltransferase: glmU (HCG48_03595).
4) N-Acetyl-alpha-D-glucosamine 1-phosphate => UDP-N-acetyl-alpha-D-glucosamine. UTP + N-Acetyl-alpha-D-glucosamine 1-phosphate <=> Diphosphate + UDP-N-acetyl-alpha-D-glucosamine (R00416, EC 2.7.7.23). Catalysed by bifunctional UDP-N-acetylglucosamine pyrophosphorylase / glucosamine-1-phosphate N-acetyltransferase: glmU.
5) UDP-N-acetyl-alpha-D-glucosamine => UDP-N-acetyl-3-(1-carboxyvinyl)-D-glucosamine. Phosphoenolpyruvate + UDP-N-acetyl-alpha-D-glucosamine <=> UDP-N-acetyl-3-(1-carboxyvinyl)-D-glucosamine + Orthophosphate (R00660, EC 2.5.1.7). Catalysed by UDP-N-acetylglucosamine 1-carboxyvinyltransferase: murA (HCG48_09825).
6) UDP-N-acetyl-3-(1-carboxyvinyl)-D-glucosamine => UDP-N-acetylmuramate. UDP-N-acetylmuramate + NAD+ <=> UDP-N-acetyl-3-(1-carboxyvinyl)-D-glucosamine + NADH + H+ (R03191, EC 1.3.1.98). Catalysed by UDP-N-acetylmuramate dehydrogenase: murB (HCG48_22235). Alternatively: UDP-N-acetylmuramate + NADP+ <=> UDP-N-acetyl-3-(1-carboxyvinyl)-D-glucosamine + NADPH + H+ (R03192, EC 1.3.1.98). Catalysed by UDP-N-acetylmuramate dehydrogenase: murB.

Reaction sequence 2:
1) D-Glucose 1-phosphate => dTDP-glucose. dTTP + D-Glucose 1-phosphate <=> Diphosphate + dTDP-glucose (R02328, EC 2.7.7.24). Catalysed by glucose-1-phosphate thymidylyltransferase: HCG48_16700.
2) dTDP-glucose => dTDP-4-oxo-6-deoxy-D-glucose. dTDP-glucose <=> dTDP-4-oxo-6-deoxy-D-glucose + H2O (R06513, EC 4.2.1.46). Catalysed by dTDP-glucose 4,6-dehydratase: rfbB (HCG48_05045).
3) dTDP-4-oxo-6-deoxy-D-glucose <=> dTDP-4-dehydro-beta-L-rhamnose (R06514, EC 5.1.3.13). Catalysed by dTDP-4-dehydrorhamnose 3,5-epimerase: rfbC (HCG48_16690).
4) dTDP-4-dehydro-beta-L-rhamnose => dTDP-L-rhamnose. dTDP-L-rhamnose + NADP+ <=> dTDP-4-dehydro-beta-L-rhamnose + NADPH + H+ (R02777, EC 1.1.1.133). Catalysed by dTDP-4-dehydrorhamnose reductase: HCG48_06620, rfbD (HCG48_16695).

Reaction sequence 3:
1) D-Fructose 6-phosphate <=> D-Mannose 6-phosphate. D-Mannose 6-phosphate <=> D-Fructose 6-phosphate (R00772, EC 5.3.1.8). Catalysed by mannose-6-phosphate isomerase: HCG48_08915, HCG48_19960.
2) D-Mannose 6-phosphate <=> D-Mannose 1-phosphate (R01818, EC 5.4.2.8). Catalysed by mannose-1-phosphate guanylyltransferase / phosphomannomutase: HCG48_21045.
3) D-Mannose 1-phosphate => GDP-mannose. GTP + D-Mannose 1-phosphate <=> Diphosphate + GDP-mannose (R00885, EC 2.7.7.13). Catalysed by mannose-1-phosphate guanylyltransferase: HCG48_08920; mannose-1-phosphate guanylyltransferase / phosphomannomutase: HCG48_21045.

Reaction sequence 4:
1) GDP-mannose => GDP-4-dehydro-6-deoxy-D-mannose. GDP-mannose <=> GDP-4-dehydro-6-deoxy-D-mannose + H2O (R00888, EC 4.2.1.47). Catalysed by GDPmannose 4,6-dehydratase: HCG48_19535, gmd (HCG48_21985).
2) GDP-4-dehydro-6-deoxy-D-mannose => GDP-L-fucose. GDP-L-fucose + NADP+ <=> GDP-4-dehydro-6-deoxy-D-mannose + NADPH + H+ (R05692, EC 1.1.1.271). Catalysed by GDP-L-fucose synthase: HCG48_21980.

Reaction sequence 5 (genes listed for only part of it):
1) alpha-D-Glucose => alpha-D-Glucose 6-phosphate. ATP + alpha-D-Glucose <=> ADP + alpha-D-Glucose 6-phosphate (R01786, EC 2.7.1.2). Catalysed by glucokinase: HCG48_19745; glucokinase: HCG48_04040. Alternatively: Polyphosphate + alpha-D-Glucose <=> Polyphosphate + alpha-D-Glucose 6-phosphate (R02189, EC 2.7.1.63). Catalysed by polyphosphate glucokinase: HCG48_21775.
2) alpha-D-Glucose 6-phosphate => D-Glucose 1-phosphate. Reaction R00959. No gene is listed for this step.
3) D-Glucose 1-phosphate => UDP-glucose. UTP + D-Glucose 1-phosphate <=> Diphosphate + UDP-glucose (R00289, EC 2.7.7.9). Catalysed by UTP--glucose-1-phosphate uridylyltransferase: HCG48_23160; UTP---glucose-1-phosphate uridylyltransferase: HCG48_10165.

Reaction sequence 6 (genes listed for only part of it):
1) UDP-glucose => UDP-glucuronate. UDP-glucose + H2O + 2 NAD+ <=> UDP-glucuronate + 2 NADH + 2 H+ (R00286, EC 1.1.1.22). Catalysed by UDPglucose 6-dehydrogenase: HCG48_21435.
2) UDP-glucuronate => UDP-D-xylose. UDP-glucuronate <=> UDP-D-xylose + CO2 (R01384, EC 4.1.1.35). Catalysed by UDP-glucuronate decarboxylase: HCG48_21430.
3) UDP-D-xylose <=> UDP-L-arabinose. Reaction R01473. No gene is listed for this step.

Further reactions:
* UDP-N-acetyl-alpha-D-glucosamine => UDP-2-acetamido-2,6-dideoxy-beta-L-arabino-hexos-4-ulose. UDP-N-acetyl-alpha-D-glucosamine <=> UDP-2-acetamido-2,6-dideoxy-beta-L-arabino-hexos-4-ulose + H2O (R09697, EC 4.2.1.115). Catalysed by UDP-N-acetylglucosamine 4,6-dehydratase: pseB (HCG48_11640).
* D-glycero-beta-D-manno-Heptose 7-phosphate => D-glycero-beta-D-manno-Heptose 1,7-bisphosphate. ATP + D-glycero-beta-D-manno-Heptose 7-phosphate <=> ADP + D-glycero-beta-D-manno-Heptose 1,7-bisphosphate (R05646, EC 2.7.1.167). Catalysed by D-glycero-beta-D-manno-heptose-7-phosphate kinase: HCG48_05055.
* D-glycero-beta-D-manno-Heptose 1-phosphate => ADP-D-glycero-beta-D-manno-heptose. ATP + D-glycero-beta-D-manno-Heptose 1-phosphate <=> Diphosphate + ADP-D-glycero-beta-D-manno-heptose (R05644, EC 2.7.7.70). Catalysed by D-glycero-beta-D-manno-heptose 1-phosphate adenylyltransferase: HCG48_14525.
* D-Glucose 1-phosphate => CDP-glucose. CTP + D-Glucose 1-phosphate <=> Diphosphate + CDP-glucose (R00956, EC 2.7.7.33). Catalysed by glucose-1-phosphate cytidylyltransferase: rfbF (HCG48_03395).
* CDP-3,6-dideoxy-D-glucose <=> CDP-3,6-dideoxy-D-mannose (R04266, EC 5.1.3.10). Catalysed by CDP-paratose 2-epimerase: HCG48_13540.
* UDP-2-acetamido-3-amino-2,3-dideoxy-alpha-D-glucuronate => UDP-2,3-diacetamido-2,3-dideoxy-alpha-D-glucuronate. Acetyl-CoA + UDP-2-acetamido-3-amino-2,3-dideoxy-alpha-D-glucuronate <=> CoA + UDP-2,3-diacetamido-2,3-dideoxy-alpha-D-glucuronate (R10100, EC 2.3.1.201). Catalysed by UDP-2-acetamido-3-amino-2,3-dideoxy-glucuronate N-acetyltransferase: HCG48_01260.
* UDP-2,3-diacetamido-2,3-dideoxy-alpha-D-glucuronate <=> UDP-2,3-diacetamido-2,3-dideoxy-alpha-D-mannuronate (R09600, EC 5.1.3.23). Catalysed by UDP-GlcNAc3NAcA epimerase: wecB (HCG48_01150).
* 1,6-Anhydro-N-acetyl-beta-muramate => N-Acetylmuramic acid 6-phosphate. ATP + 1,6-Anhydro-N-acetyl-beta-muramate + H2O <=> ADP + N-Acetylmuramic acid 6-phosphate (R12755, EC 2.7.1.170). Catalysed by anhydro-N-acetylmuramic acid kinase: HCG48_23740.
* UDP-N-acetyl-alpha-D-glucosamine <=> UDP-N-acetyl-D-mannosamine (R00420, EC 5.1.3.14). Catalysed by UDP-N-acetylglucosamine 2-epimerase (non-hydrolysing): wecB (HCG48_00605).
* UDP-glucose <=> UDP-alpha-D-galactose (R00291, EC 5.1.3.2). Catalysed by UDP-glucose 4-epimerase: galE (HCG48_11815).
* D-Glucose 1-phosphate => ADP-glucose. ATP + D-Glucose 1-phosphate <=> Diphosphate + ADP-glucose (R00948, EC 2.7.7.27). Catalysed by glucose-1-phosphate adenylyltransferase: HCG48_09480.
* alpha-D-Glucose 6-phosphate <=> D-Fructose 6-phosphate (R13199, EC 5.3.1.9). Catalysed by glucose-6-phosphate isomerase: HCG48_22215.
* UDP-glucose => UDP-6-sulfoquinovose. UDP-glucose + Sulfite <=> UDP-6-sulfoquinovose + H2O (R05775, EC 3.13.1.1). Catalysed by UDP-sulfoquinovose synthase: HCG48_23920.
* D-Fructose => D-Fructose 6-phosphate. ATP + D-Fructose <=> ADP + D-Fructose 6-phosphate (R00760, EC 2.7.1.4). Catalysed by fructokinase: HCG48_24250.

The pathway described above: Biosynthesis of nucleotide sugars - Oxynema aestuarii
KEGG pathway oxy01250
Class: Pathway map

Modules complete in this genome:
* dTDP-L-Rha biosynthesis, Glc-1P => dTDP-L-Rha (M00793)
* UDP-GlcNAc biosynthesis, prokaryotes, Fru-6P => UDP-GlcNAc (M00909)
* UDP-MurNAc biosynthesis, Fru-6P => UDP-MurNAc (M00995)
* GDP-L-Fuc biosynthesis, GDP-Man => GDP-L-Fuc (M01016)
* GDP-Man biosynthesis, Fru-6P => GDP-Man (M01000)
